akk_GCF_023516715.1 (Zhangjyfree/fast-mic-manuscript): wax esters biosynthesis II
Organism: an organism or community that the file does not name
33 reactions.

1. Butanoate:CoA ligase (AMP-forming), EC 6.2.1.2, 6.2.1.3
   ATP + CoA + Butyrate -> PPi + H+ + AMP + Butyryl-CoA  (cytosol)
   KEGG R01176; MetaNetX MNXR106852

2. Palmitate:CoA ligase (AMP-forming), EC 6.2.1.2, 6.2.1.3
   ATP + CoA + Palmitate -> PPi + H+ + AMP + Palmitoyl-CoA  (cytosol)
   KEGG R01280; MetaNetX MNXR99153

3. FACOAL140(ISO), EC 6.2.1.2, 6.2.1.3
   ATP + CoA + fa1 -> PPi + AMP + fa1coa  (cytosol)

4. FACOAL150(anteiso), EC 6.2.1.2, 6.2.1.3
   ATP + CoA + fa4 -> PPi + AMP + fa4coa  (cytosol)

5. FACOAL150(ISO), EC 6.2.1.2, 6.2.1.3
   ATP + CoA + fa3 -> PPi + AMP + fa3coa  (cytosol)

6. FACOAL160(ISO), EC 6.2.1.2, 6.2.1.3
   ATP + CoA + fa6 -> PPi + AMP + fa6coa  (cytosol)

7. FACOAL170(anteiso), EC 6.2.1.2, 6.2.1.3
   ATP + CoA + fa12 -> PPi + AMP + fa12coa  (cytosol)

8. FACOAL170(ISO), EC 6.2.1.2, 6.2.1.3
   ATP + CoA + fa11 -> PPi + AMP + fa11coa  (cytosol)

9. acyl-coenzyme A ligase, EC 6.2.1.2, 6.2.1.3
   ATP + CoA + Myristic acid -> PPi + H+ + AMP + Myristoyl-CoA  (cytosol)

10. fatty-acid-CoA ligase (decanoate transport via vectoral Co-A coupling), EC 6.2.1.2, 6.2.1.3
   ATP [cytosol] + CoA [cytosol] + H+ [extracellular space] + Decanoate [extracellular space] -> PPi [cytosol] + 2 H+ [cytosol] + AMP [cytosol] + Decanoyl-CoA [cytosol]

11. fatty-acid-CoA ligase (dodecanoate transport via vectoral Co-A coupling), EC 6.2.1.2, 6.2.1.3
   ATP [cytosol] + CoA [cytosol] + H+ [extracellular space] + ddca [extracellular space] -> PPi [cytosol] + 2 H+ [cytosol] + AMP [cytosol] + Lauroyl-CoA [cytosol]

12. fatty-acid-CoA ligase (tetradecanoate transport via vectoral Co-A coupling), EC 6.2.1.2, 6.2.1.3
   ATP [cytosol] + CoA [cytosol] + H+ [extracellular space] + Myristic acid [extracellular space] -> PPi [cytosol] + 2 H+ [cytosol] + AMP [cytosol] + Myristoyl-CoA [cytosol]

13. fatty-acid-CoA ligase (tetradecenoate transport via vectoral Co-A coupling), EC 6.2.1.2, 6.2.1.3
   ATP [cytosol] + CoA [cytosol] + H+ [extracellular space] + tetradecenoate [extracellular space] -> PPi [cytosol] + H+ [cytosol] + AMP [cytosol] + Tetradecenoyl-CoA [cytosol]

14. fatty-acid-CoA ligase (hexadecanoate transport via vectoral Co-A coupling), EC 6.2.1.2, 6.2.1.3
   ATP [cytosol] + CoA [cytosol] + H+ [extracellular space] + Palmitate [extracellular space] -> PPi [cytosol] + 2 H+ [cytosol] + AMP [cytosol] + Palmitoyl-CoA [cytosol]

15. fatty-acid-CoA ligase (hexadecenoate transport via vectoral Co-A coupling), EC 6.2.1.2, 6.2.1.3
   ATP [cytosol] + CoA [cytosol] + H+ [extracellular space] + hexadecenoate [extracellular space] -> PPi [cytosol] + H+ [cytosol] + AMP [cytosol] + Hexadecenoyl-CoA [cytosol]

16. fatty-acid-CoA ligase (octadecanoate transport via vectoral Co-A coupling), EC 6.2.1.2, 6.2.1.3
   ATP [cytosol] + CoA [cytosol] + H+ [extracellular space] + ocdca [extracellular space] -> PPi [cytosol] + 2 H+ [cytosol] + AMP [cytosol] + strcoa [cytosol]

17. fatty-acid-CoA ligase (octadecenoate transport via vectoral Co-A coupling), EC 6.2.1.2, 6.2.1.3
   ATP [cytosol] + CoA [cytosol] + H+ [extracellular space] + octadecenoate [extracellular space] -> PPi [cytosol] + H+ [cytosol] + AMP [cytosol] + Octadecenoyl-CoA [cytosol]

18. fatty-acid-CoA ligase (hexanoate transport via vectoral Co-A coupling), EC 6.2.1.2, 6.2.1.3
   ATP [cytosol] + CoA [cytosol] + H+ [extracellular space] + Hexanoate [extracellular space] -> PPi [cytosol] + 2 H+ [cytosol] + AMP [cytosol] + Hexanoyl-CoA [cytosol]

19. fatty-acid-CoA ligase (octanoate transport via vectoral Co-A coupling), EC 6.2.1.2, 6.2.1.3
   ATP [cytosol] + CoA [cytosol] + H+ [extracellular space] + octanoate [extracellular space] -> PPi [cytosol] + 2 H+ [cytosol] + AMP [cytosol] + Octanoyl-CoA [cytosol]

20. octanoyl-CoA ligase, EC 6.2.1.2, 6.2.1.3
   ATP + CoA + octanoate -> PPi + H+ + AMP + Octanoyl-CoA  (cytosol)
   MetaNetX MNXR99205

21. fatty-acid--CoA ligase (octadecynoate), EC 6.2.1.2, 6.2.1.3
   ATP + CoA + octadecynoate -> PPi + AMP + Octadecynoyl-CoA  (cytosol)

22. acyl-coenzyme A ligase, EC 6.2.1.2, 6.2.1.3
   ATP + CoA + ocdca -> PPi + H+ + AMP + strcoa  (cytosol)
   MetaNetX MNXR99164

23. acyl-coenzyme A ligase, EC 6.2.1.2, 6.2.1.3
   ATP + CoA + ddca -> PPi + H+ + AMP + Lauroyl-CoA  (cytosol)
   MetaNetX MNXR120051

24. fatty-acid--CoA ligase (decanoate), peroxisomal, EC 6.2.1.2, 6.2.1.3
   ATP + CoA + Decanoate -> PPi + H+ + AMP + Decanoyl-CoA  (cytosol)
   MetaNetX MNXR118203

25. fatty-acid--CoA ligase (Iso-C16:1), EC 6.2.1.2, 6.2.1.3
   ATP + CoA + Fatty acid (Iso-C16:1) <-> PPi + H+ + AMP + Iso-C16:1 CoA  (cytosol)

26. fatty-acid--CoA ligase (anteiso-C17:1), EC 6.2.1.2, 6.2.1.3
   ATP + CoA + Fatty acid (Anteiso-C17:1) <-> PPi + H+ + AMP + Anteiso-C17:1 CoA  (cytosol)

27. fatty-acid--CoA ligase (Iso-C17:1), EC 6.2.1.2, 6.2.1.3
   ATP + CoA + Fatty acid (Iso-C17:1) <-> PPi + H+ + AMP + Iso-C17:1 CoA  (cytosol)

28. fatty-acid--CoA ligase (Iso-C14:0), EC 6.2.1.2, 6.2.1.3
   ATP + CoA + fa1 -> PPi + AMP + Iso-C14:0 CoA  (cytosol)

29. fatty-acid--CoA ligase (anteiso-C15:0), EC 6.2.1.2, 6.2.1.3
   ATP + CoA + fa4 -> PPi + AMP + Anteiso-C15:0 CoA  (cytosol)

30. fatty-acid--CoA ligase (Iso-C15:0), EC 6.2.1.2, 6.2.1.3
   ATP + CoA + fa3 -> PPi + AMP + Iso-C15:0 CoA  (cytosol)

31. fatty-acid--CoA ligase (Iso-C16:0), EC 6.2.1.2, 6.2.1.3
   ATP + CoA + fa6 -> PPi + AMP + Iso-C16:0 CoA  (cytosol)

32. fatty-acid--CoA ligase (Iso-C17:0), EC 6.2.1.2, 6.2.1.3
   ATP + CoA + fa11 -> PPi + AMP + Iso-C17:0 CoA  (cytosol)

33. acyl coa transferase (c18:1(c9)), EC 6.2.1.2, 6.2.1.3
   ATP + CoA + Oleate -> PPi + H+ + AMP + cis-octadec-9-enoyl-coa  (cytosol)
   MetaNetX MNXR122919